Tryptophan metabolism in Megasphaera elsdenii
Subsystem of panMegasphaera_elsdenii (korem-lab/pymgpipe), a genome-scale metabolic model of Megasphaera elsdenii. It holds 9 reactions and 14 genes.

1. Acetyl Coenzyme A C-Acetyltransferase (ACACT1r), EC 2.3.1.9
   2 Acetyl-CoA <=> Acetoacetyl-CoA + CoA  (cytosol)
   Genes: (g.28311.CDS.1305 or g.28311.CDS.1628) or (g.28311.CDS.1305 or g.28311.CDS.1628)

2. anthranilate synthase (ANS), EC 4.1.3.27
   chorismate + L-glutamine => anthranilate + L-glutamate + H+ + Pyruvate  (cytosol)
   Genes: 907.4.614_2.peg or 907.4.615_1.peg

3. anthranilate phosphoribosyltransferase (ANPRT), EC 2.4.2.18
   anthranilate + 5-Phospho-alpha-D-ribose 1-diphosphate => Diphosphate + N-(5-Phospho-D-ribosyl)anthranilate  (cytosol)
   Genes: 907.4.481_5.peg or 907.4.613_5.peg

4. phosphoribosylanthranilate isomerase (PRAI), EC 5.3.1.24
   N-(5-Phospho-D-ribosyl)anthranilate <=> 1-(2-Carboxyphenylamino)-1-deoxy-D-ribulose 5-phosphate  (cytosol)
   Genes: 907.4.611_6.peg

5. indole-3-glycerol-phosphate synthase (IGPS), EC 4.1.1.48
   1-(2-Carboxyphenylamino)-1-deoxy-D-ribulose 5-phosphate + H+ => C-(3-Indolyl)-glycerol 3-phosphate + CO2 + H2O  (cytosol)
   Genes: 907.4.612_9.peg

6. tryptophan synthase (indoleglycerol phosphate) (TRPS1), EC 4.2.1.20
   C-(3-Indolyl)-glycerol 3-phosphate + L-serine => Glyceraldehyde 3-phosphate + H2O + L-tryptophan  (cytosol)
   Genes: 907.4.609_10.peg or 907.4.610_11.peg

7. tryptophan synthase (indoleglycerol phosphate) (TRPS3), EC 4.1.2.8, 4.2.1.20
   C-(3-Indolyl)-glycerol 3-phosphate => Glyceraldehyde 3-phosphate + Indole  (cytosol)
   Genes: g.28311.CDS.490 and g.28311.CDS.688

8. tryptophan synthase (indole) (TRPS2), EC 4.2.1.122, 4.2.1.20
   Indole + L-serine => H2O + L-tryptophan  (cytosol)
   Genes: g.28311.CDS.490 and g.28311.CDS.688

9. anthranilate synthase 2 (ANS2), EC 4.1.3.27
   chorismate + Ammonium => anthranilate + H2O + H+ + Pyruvate  (cytosol)
   Genes: g.28311.CDS.268 and g.28311.CDS.261

Genes: g.28311.CDS.1305, g.28311.CDS.1628, 907.4.481_5.peg, 907.4.613_5.peg, 907.4.614_2.peg, 907.4.615_1.peg, g.28311.CDS.268, g.28311.CDS.261, 907.4.612_9.peg, 907.4.611_6.peg, 907.4.609_10.peg, 907.4.610_11.peg, g.28311.CDS.490, g.28311.CDS.688